A KEGG organism pathway
Organism: Bacillus cereus E33L (Prokaryotes > Bacteria > Bacilli > Bacillus)
Genes are placed on KEGG's reference pathway by orthology. The organism may not use every step.

[Reactions]
Malonyl-CoA + Acyl-carrier protein => Malonyl-[acyl-carrier protein]. Malonyl-CoA + Acyl-carrier protein <=> CoA + Malonyl-[acyl-carrier protein] (R01626, EC 2.3.1.39). Catalysed by [acyl-carrier-protein] S-malonyltransferase: fabD (BCE33L3611).
Apo-[acyl-carrier protein] => Acyl-carrier protein. CoA + Apo-[acyl-carrier protein] <=> Adenosine 3',5'-bisphosphate + Acyl-carrier protein (R01625, EC 2.7.8.7). Catalysed by holo-[acyl-carrier protein] synthase: acpS (BCE33L0224).

[Other genes on the map]
acpA (BCE33L3609): acyl carrier protein [K02078]
staD (BCE33L2881): possible acyl-[acyl-carrier protein] desaturase [K03921; EC 1.14.19.2, 1.14.19.11, 1.14.19.26]

The pathway described above: Mycolic acid biosynthesis - Bacillus cereus E33L
KEGG pathway bcz00074
Class: Metabolism > Lipid metabolism
